Generated by homology with MetaCyc database (JunGeng/Microbiota-D3): N-acetyl-D-galactosamine degradation
Organism: Streptococcus parasanguinis ATCC 15912
3 reactions and 3 genes.

reaction | equation | compartment | EC | gene rule | PMID
D-galactosamine-6-phosphate deaminase/isomerase | D-Galactosamine 6-phosphate + H2O → ammonium + D-tagatofuranose 6-phosphate | system | - | HMPREF0833_RS07575 | 22711537
6-phosphotagatose kinase;D-tagatose-6-phosphate kinase | ATP + D-tagatofuranose 6-phosphate → ADP + H+ + D-tagatofuranose 1,6-bisphosphate | system | 2.7.1.144 | HMPREF0833_RS03475 | -
tagatose-1,6-bisphosphate aldolase;D-tagatose-1,6-bisphosphate aldolase;D-tagatose-1,6-diphosphate aldolase | D-tagatofuranose 1,6-bisphosphate → glycerone phosphate + D-glyceraldehyde 3-phosphate | system | 4.1.2.40 | lacD | -

Genes: HMPREF0833_RS07575, HMPREF0833_RS03475, lacD